A KEGG organism pathway
Organism: Haloarcula sp. JP-L23 (Prokaryotes > Archaea > Methanobacteriota > Haloarcula) (part 2 of 6)
Genes are placed on KEGG's reference pathway by orthology. The organism may not use every step.

[Reaction sequence 18]
(3) 2-Dehydro-3-deoxy-6-phospho-D-galactonate <=> D-Glyceraldehyde 3-phosphate. 2-Dehydro-3-deoxy-6-phospho-D-galactonate <=> Pyruvate + D-Glyceraldehyde 3-phosphate (R01064, EC 4.1.2.55). Catalysed by 2-dehydro-3-deoxy-phosphogluconate/2-dehydro-3-deoxy-6-phosphogalactonate aldolase: eda.
(4) D-Glyceraldehyde 3-phosphate <=> 3-Phospho-D-glyceroyl phosphate. Reaction R01061 (gap, G9465_04740), as in step 5 of reaction sequence 5. Alternatively: Reaction R01063 (G9465_04740), as in step 5 of reaction sequence 5.
(5) 3-Phospho-D-glyceroyl phosphate <=> 3-Phospho-D-glycerate. Reaction R01512 (G9465_05160), as in step 4 of reaction sequence 5.

[Reaction sequence 19]
(1) GTP <=> (8S)-3',8-Cyclo-7,8-dihydroguanosine 5'-triphosphate. GTP + S-Adenosyl-L-methionine + Reduced acceptor <=> (8S)-3',8-Cyclo-7,8-dihydroguanosine 5'-triphosphate + 5'-Deoxyadenosine + L-Methionine + Acceptor (R09394, EC 4.1.99.22). Catalysed by GTP 3',8-cyclase: moaA (G9465_05835).
(2) (8S)-3',8-Cyclo-7,8-dihydroguanosine 5'-triphosphate <=> Precursor Z. (8S)-3',8-Cyclo-7,8-dihydroguanosine 5'-triphosphate + H2O <=> Precursor Z + Diphosphate (R11372, EC 4.6.1.17). Catalysed by cyclic pyranopterin monophosphate synthase: moaC (G9465_09765).
(3) Precursor Z <=> Molybdopterin. Precursor Z + 2 Thiocarboxy-[sulfur-carrier protein] <=> Molybdopterin + 2 Sulfur-carrier protein (R09395, EC 2.8.1.12). Catalysed by molybdopterin synthase catalytic subunit: G9465_09750.
(4) Molybdopterin <=> Adenylated molybdopterin. ATP + Molybdopterin <=> Diphosphate + Adenylated molybdopterin (R09726, EC 2.7.7.75). Catalysed by molybdopterin adenylyltransferase: G9465_09770, G9465_17275.
(5) Adenylated molybdopterin <=> Molybdoenzyme molybdenum cofactor. Adenylated molybdopterin + Molybdate <=> Molybdoenzyme molybdenum cofactor + AMP + H2O (R09735, EC 2.10.1.1). Catalysed by molybdopterin molybdotransferase: G9465_05825, G9465_05830.

[Reaction sequence 20]
(1) Pimeloyl-[acyl-carrier protein] <=> 8-Amino-7-oxononanoate. Pimeloyl-[acyl-carrier protein] + L-Alanine <=> 8-Amino-7-oxononanoate + Acyl-carrier protein + CO2 (R10124, EC 2.3.1.47). Catalysed by 8-amino-7-oxononanoate synthase: G9465_11550.
(2) New starting compound: Pimeloyl-CoA <=> 8-Amino-7-oxononanoate. Pimeloyl-CoA + L-Alanine <=> 8-Amino-7-oxononanoate + CoA + CO2 (R03210, EC 2.3.1.47). Catalysed by 8-amino-7-oxononanoate synthase: G9465_11550.
(3) 8-Amino-7-oxononanoate <=> 8-Amino-7-(carboxyamino)nonanoate. 8-Amino-7-oxononanoate + Protein lysine + CO2 <=> 8-Amino-7-(carboxyamino)nonanoate + [Protein]-(S)-2-amino-6-oxohexanoate (R12935, EC 2.6.1.121). Catalysed by 8-amino-7-oxononanoate carboxylating dehydrogenase: G9465_11560.
(4) 8-Amino-7-(carboxyamino)nonanoate <=> Dethiobiotin. 8-Amino-7-(carboxyamino)nonanoate + ATP <=> Dethiobiotin + ADP + Orthophosphate (R12934, EC 6.3.3.3). Catalysed by dethiobiotin synthetase: bioD (G9465_11545).
(5) Dethiobiotin <=> Biotin. Dethiobiotin + Sulfur donor + 2 S-Adenosyl-L-methionine + 2 e- + 2 H+ <=> Biotin + 2 L-Methionine + 2 5'-Deoxyadenosine (R01078, EC 2.8.1.6). Catalysed by biotin synthase: bioB (G9465_11565).

[Reaction sequence 21 (genes listed for only part of it)]
(1) Glycine + NAD+ <=> ADP-5-ethyl-4-methylthiazole-2-carboxylate. NAD+ + Glycine + Hydrogen sulfide <=> Nicotinamide + ADP-5-ethyl-4-methylthiazole-2-carboxylate + 3 H2O (R12026, EC 2.4.2.59). Catalysed by sulfide-dependent adenosine diphosphate thiazole synthase: G9465_07010.
(2) ADP-5-ethyl-4-methylthiazole-2-carboxylate <=> 2-(2-Carboxy-4-methylthiazol-5-yl)ethyl phosphate. Reaction R10711. No gene is listed for this step.
(3) New starting compound: Aminoimidazole ribotide <=> 4-Amino-2-methyl-5-(phosphooxymethyl)pyrimidine. Aminoimidazole ribotide + S-Adenosyl-L-methionine <=> 4-Amino-2-methyl-5-(phosphooxymethyl)pyrimidine + 5'-Deoxyadenosine + L-Methionine + Formate + CO (R03472, EC 4.1.99.17). Catalysed by phosphomethylpyrimidine synthase: thiC (G9465_09735).
(4) 4-Amino-2-methyl-5-(phosphooxymethyl)pyrimidine <=> 4-Amino-5-hydroxymethyl-2-methylpyrimidine diphosphate. ATP + 4-Amino-2-methyl-5-(phosphooxymethyl)pyrimidine <=> ADP + 4-Amino-5-hydroxymethyl-2-methylpyrimidine diphosphate (R04509, EC 2.7.4.7). Catalysed by hydroxymethylpyrimidine kinase / phosphomethylpyrimidine kinase / thiamine-phosphate diphosphorylase: thiD (G9465_05525).
(5) 4-Amino-5-hydroxymethyl-2-methylpyrimidine diphosphate + 2-(2-Carboxy-4-methylthiazol-5-yl)ethyl phosphate <=> Thiamin monophosphate. 4-Amino-5-hydroxymethyl-2-methylpyrimidine diphosphate + 2-(2-Carboxy-4-methylthiazol-5-yl)ethyl phosphate <=> Thiamin monophosphate + Diphosphate + CO2 (R10712, EC 2.5.1.3). Catalysed by thiamine-phosphate pyrophosphorylase: thiE (G9465_04135); hydroxymethylpyrimidine kinase / phosphomethylpyrimidine kinase / thiamine-phosphate diphosphorylase: thiD.
(6) Thiamin monophosphate <=> Thiamin diphosphate. ATP + Thiamin monophosphate <=> ADP + Thiamin diphosphate (R00617, EC 2.7.4.16). Catalysed by thiamine-monophosphate kinase: thiL (G9465_00650).

[Reaction sequence 22]
(1) IMP <=> N6-(1,2-Dicarboxyethyl)-AMP. GTP + IMP + L-Aspartate <=> GDP + Orthophosphate + N6-(1,2-Dicarboxyethyl)-AMP (R01135, EC 6.3.4.4). Catalysed by adenylosuccinate synthase: G9465_14625.
(2) N6-(1,2-Dicarboxyethyl)-AMP <=> AMP. N6-(1,2-Dicarboxyethyl)-AMP <=> Fumarate + AMP (R01083, EC 4.3.2.2). Catalysed by adenylosuccinate lyase: purB.
(3) AMP <=> ADP. ATP + AMP <=> 2 ADP (R00127, EC 2.7.4.3). Catalysed by adenylate kinase: G9465_16615; adenylate kinase: G9465_12095.
(4) ADP <=> ATP. ATP + NDP <=> ADP + Nucleoside triphosphate (R00331, EC 2.7.4.6). Catalysed by nucleoside-diphosphate kinase: ndk.

[Reaction sequence 23]
(1) Tetrahydrofolate <=> 5,10-Methylenetetrahydrofolate. 5,10-Methylenetetrahydrofolate + Glycine + H2O <=> Tetrahydrofolate + L-Serine (R00945, EC 2.1.2.1). Catalysed by glycine hydroxymethyltransferase: G9465_12845, G9465_20220, G9465_21780, G9465_23445.
(2) 5,10-Methylenetetrahydrofolate <=> 5,10-Methenyltetrahydrofolate. 5,10-Methylenetetrahydrofolate + NADP+ <=> 5,10-Methenyltetrahydrofolate + NADPH (R01220, EC 1.5.1.5). Catalysed by methylenetetrahydrofolate dehydrogenase (NADP+) / methenyltetrahydrofolate cyclohydrolase: G9465_12825, G9465_20050.
(3) 5,10-Methenyltetrahydrofolate <=> 10-Formyltetrahydrofolate. 5,10-Methenyltetrahydrofolate + H2O <=> 10-Formyltetrahydrofolate + H+ (R01655, EC 3.5.4.9). Catalysed by methylenetetrahydrofolate dehydrogenase (NADP+) / methenyltetrahydrofolate cyclohydrolase: G9465_12825, G9465_20050.
(4) 10-Formyltetrahydrofolate <=> Tetrahydrofolate. Tetrahydrofolate + Formate + ATP <=> ADP + Orthophosphate + 10-Formyltetrahydrofolate (R00943, EC 6.3.4.3). Catalysed by formate--tetrahydrofolate ligase: G9465_20130.

[Reaction sequence 24 (genes listed for only part of it)]
(1) L-Histidine <=> Urocanate. L-Histidine <=> Urocanate + Ammonia (R01168, EC 4.3.1.3). Catalysed by histidine ammonia-lyase: hutH (G9465_06975).
(2) Urocanate <=> 4-Imidazolone-5-propanoate. 4-Imidazolone-5-propanoate <=> Urocanate + H2O (R02914, EC 4.2.1.49). Catalysed by urocanate hydratase: hutU (G9465_06990).
(3) 4-Imidazolone-5-propanoate <=> N-Formimino-L-glutamate. 4-Imidazolone-5-propanoate + H2O <=> N-Formimino-L-glutamate (R02288, EC 3.5.2.7). Catalysed by imidazolonepropionase: G9465_06980.
(4) N-Formimino-L-glutamate <=> N-Formyl-L-glutamate. Reaction R02286. No gene is listed for this step.
(5) N-Formyl-L-glutamate <=> L-Glutamate. Reaction R00525. No gene is listed for this step.
  Alternative to steps 4-5: N-Formimino-L-glutamate <=> L-Glutamate. N-Formimino-L-glutamate + H2O <=> L-Glutamate + Formamide (R02285, EC 3.5.3.8). Catalysed by formiminoglutamase: hutG (G9465_06985).

[Reaction sequence 25]
(1) beta-D-Glucose 6-phosphate <=> D-Glucono-1,5-lactone 6-phosphate. beta-D-Glucose 6-phosphate + NAD+ <=> D-Glucono-1,5-lactone 6-phosphate + NADH + H+ (R10907, EC 1.1.1.388). Catalysed by NAD+ dependent glucose-6-phosphate dehydrogenase: G9465_22030, G9465_23975.
(2) D-Glucono-1,5-lactone 6-phosphate <=> 6-Phospho-D-gluconate. D-Glucono-1,5-lactone 6-phosphate + H2O <=> 6-Phospho-D-gluconate (R02035, EC 3.1.1.31). Catalysed by 6-phosphogluconolactonase: G9465_22025.
(3) 6-Phospho-D-gluconate <=> D-Ribulose 5-phosphate. 6-Phospho-D-gluconate + NADP+ <=> D-Ribulose 5-phosphate + CO2 + NADPH + H+ (R01528, EC 1.1.1.44). Catalysed by 6-phosphogluconate dehydrogenase: gnd (G9465_04555). Alternatively: 6-Phospho-D-gluconate + NAD+ <=> D-Ribulose 5-phosphate + CO2 + NADH + H+ (R10221, EC 1.1.1.343). Catalysed by 6-phosphogluconate dehydrogenase: gnd.

[Reaction sequence 26]
(1) Pyruvate <=> (R)-2-Methylmalate. Acetyl-CoA + Pyruvate + H2O <=> (R)-2-Methylmalate + CoA (R07399, EC 2.3.3.21). Catalysed by (R)-citramalate synthase: G9465_06870.
(2) (R)-2-Methylmalate <=> 2-Methylmaleate. (R)-2-Methylmalate <=> 2-Methylmaleate + H2O (R03896, EC 4.2.1.35). Catalysed by 3-isopropylmalate/(R)-2-methylmalate dehydratase large subunit: leuC (G9465_13200); 3-isopropylmalate/(R)-2-methylmalate dehydratase small subunit: leuD (G9465_13195).
(3) 2-Methylmaleate <=> D-erythro-3-Methylmalate. 2-Methylmaleate + H2O <=> D-erythro-3-Methylmalate (R03898, EC 4.2.1.35). Catalysed by 3-isopropylmalate/(R)-2-methylmalate dehydratase large subunit: leuC; 3-isopropylmalate/(R)-2-methylmalate dehydratase small subunit: leuD.
(4) D-erythro-3-Methylmalate <=> 2-Oxobutanoate. 2-Oxobutanoate + CO2 + NADH + H+ <=> D-erythro-3-Methylmalate + NAD+ (R00994, EC 1.1.1.85). Catalysed by 3-isopropylmalate dehydrogenase: G9465_13180.

[Reaction sequence 27]
(1) Glycine + Lipoylprotein <=> [Protein]-S8-aminomethyldihydrolipoyllysine + CO2 (R03425, EC 1.4.4.2). Catalysed by glycine cleavage system P protein (glycine dehydrogenase) subunit 1: G9465_15240, G9465_21760; glycine cleavage system P protein (glycine dehydrogenase) subunit 2: G9465_15235, G9465_21765.
(2) [Protein]-S8-aminomethyldihydrolipoyllysine + Tetrahydrofolate <=> Dihydrolipoylprotein + 5,10-Methylenetetrahydrofolate + Ammonia (R04125, EC 2.1.2.10). Catalysed by glycine cleavage system T protein (aminomethyltransferase): G9465_05670, gcvT (G9465_15250), gcvT (G9465_21750).
(3) Dihydrolipoylprotein <=> Lipoylprotein. Dihydrolipoylprotein + NAD+ <=> Lipoylprotein + NADH + H+ (R03815, EC 1.8.1.4). Catalysed by dihydrolipoyl dehydrogenase: lpdA.
(4) From the substrate of step 2: Glycine + Tetrahydrofolate <=> Ammonia + 5,10-Methylenetetrahydrofolate. Glycine + Tetrahydrofolate + NAD+ <=> 5,10-Methylenetetrahydrofolate + Ammonia + CO2 + NADH + H+ (R01221, EC 1.4.1.27). Catalysed by glycine cleavage system P protein (glycine dehydrogenase) subunit 1: G9465_15240, G9465_21760; glycine cleavage system P protein (glycine dehydrogenase) subunit 2: G9465_15235, G9465_21765; dihydrolipoyl dehydrogenase: lpdA; glycine cleavage system T protein (aminomethyltransferase): G9465_05670, gcvT; glycine cleavage system H protein: gcvH (G9465_15245), gcvH (G9465_21755).

[Reaction sequence 28]
(1) 3-Methyl-2-oxobutanoic acid + Acetyl-CoA <=> alpha-Isopropylmalate. alpha-Isopropylmalate + CoA <=> Acetyl-CoA + 3-Methyl-2-oxobutanoic acid + H2O (R01213, EC 2.3.3.13). Catalysed by 2-isopropylmalate synthase: G9465_13225.
(2) alpha-Isopropylmalate => (2R,3S)-3-Isopropylmalate. alpha-Isopropylmalate <=> 2-Isopropylmaleate + H2O (R03968, EC 4.2.1.33). Catalysed by 3-isopropylmalate/(R)-2-methylmalate dehydratase large subunit: leuC; 3-isopropylmalate/(R)-2-methylmalate dehydratase small subunit: leuD. Then: (2R,3S)-3-Isopropylmalate <=> 2-Isopropylmaleate + H2O (R04001, EC 4.2.1.33). Catalysed by 3-isopropylmalate/(R)-2-methylmalate dehydratase large subunit: leuC; 3-isopropylmalate/(R)-2-methylmalate dehydratase small subunit: leuD.
(3) (2R,3S)-3-Isopropylmalate <=> 4-Methyl-2-oxopentanoate. (2R,3S)-3-Isopropylmalate + NAD+ <=> (2S)-2-Isopropyl-3-oxosuccinate + NADH + H+ (R04426, EC 1.1.1.85). Catalysed by 3-isopropylmalate dehydrogenase: G9465_13180. Then: 4-Methyl-2-oxopentanoate + CO2 <=> (2S)-2-Isopropyl-3-oxosuccinate (R01652). Non-enzymatic.

[Reaction sequence 29]
(1) Siroheme <=> 12,18-Didecarboxysiroheme. Siroheme <=> 12,18-Didecarboxysiroheme + 2 CO2 (R12000, EC 4.1.1.111). Catalysed by siroheme decarboxylase: G9465_16160, G9465_17410.
(2) 12,18-Didecarboxysiroheme <=> Fe-coproporphyrin III (R12001). Catalysed by Fe-coproporphyrin III synthase: G9465_14255.
(3) Fe-coproporphyrin III <=> Heme. Fe-coproporphyrin III + 2 S-Adenosyl-L-methionine <=> Heme + 2 CO2 + 2 5'-Deoxyadenosine + 2 L-Methionine (R12002, EC 1.3.98.6). Catalysed by AdoMet-dependent heme synthase: G9465_17335. Alternatively: Fe-coproporphyrin III + 2 Hydrogen peroxide <=> Heme + 2 CO2 + 4 H2O (R11522, EC 1.3.98.5). Catalysed by hydrogen peroxide-dependent heme synthase: G9465_01025.

[Reaction sequence 30]
(1) D-Fructose 6-phosphate <=> D-Glucosamine 6-phosphate. L-Glutamine + D-Fructose 6-phosphate <=> L-Glutamate + D-Glucosamine 6-phosphate (R00768, EC 2.6.1.16). Catalysed by glutamine---fructose-6-phosphate transaminase (isomerizing): glmS (G9465_00280), glmS (G9465_19700).
(2) D-Glucosamine 6-phosphate <=> alpha-D-Glucosamine 1-phosphate. alpha-D-Glucosamine 1-phosphate <=> D-Glucosamine 6-phosphate (R02060, EC 5.4.2.10). Catalysed by phosphoglucosamine mutase: glmM (G9465_04060).
(3) alpha-D-Glucosamine 1-phosphate <=> N-Acetyl-alpha-D-glucosamine 1-phosphate. Acetyl-CoA + alpha-D-Glucosamine 1-phosphate <=> CoA + N-Acetyl-alpha-D-glucosamine 1-phosphate (R05332, EC 2.3.1.157). Catalysed by UDP-N-acetylglucosamine diphosphorylase / glucose-1-phosphate thymidylyltransferase / UDP-N-acetylgalactosamine diphosphorylase / glucosamine-1-phosphate N-acetyltransferase / galactosamine-1-phosphate N-acetyltransferase: G9465_11675.
(4) N-Acetyl-alpha-D-glucosamine 1-phosphate <=> UDP-N-acetyl-alpha-D-glucosamine. UTP + N-Acetyl-alpha-D-glucosamine 1-phosphate <=> Diphosphate + UDP-N-acetyl-alpha-D-glucosamine (R00416, EC 2.7.7.23). Catalysed by UDP-N-acetylglucosamine diphosphorylase / glucose-1-phosphate thymidylyltransferase / UDP-N-acetylgalactosamine diphosphorylase / glucosamine-1-phosphate N-acetyltransferase / galactosamine-1-phosphate N-acetyltransferase: G9465_11675.

[Reaction sequence 31]
(1) Dimethylallyl diphosphate + Isopentenyl diphosphate <=> Geranyl diphosphate. Dimethylallyl diphosphate + Isopentenyl diphosphate <=> Diphosphate + Geranyl diphosphate (R01658, EC 2.5.1.1). Catalysed by geranylgeranyl diphosphate synthase, type I: G9465_00810, G9465_13445.
(2) Geranyl diphosphate + Isopentenyl diphosphate <=> trans,trans-Farnesyl diphosphate. Geranyl diphosphate + Isopentenyl diphosphate <=> Diphosphate + trans,trans-Farnesyl diphosphate (R02003, EC 2.5.1.10). Catalysed by geranylgeranyl diphosphate synthase, type I: G9465_00810, G9465_13445.
(3) trans,trans-Farnesyl diphosphate + Isopentenyl diphosphate <=> Geranylgeranyl diphosphate. trans,trans-Farnesyl diphosphate + Isopentenyl diphosphate <=> Diphosphate + Geranylgeranyl diphosphate (R02061, EC 2.5.1.29). Catalysed by geranylgeranyl diphosphate synthase, type I: G9465_00810, G9465_13445.

[Reaction sequence 32]
(1) L-Glutamate <=> L-Glutamyl 5-phosphate. ATP + L-Glutamate <=> ADP + L-Glutamyl 5-phosphate (R00239, EC 2.7.2.11). Catalysed by glutamate 5-kinase: proB (G9465_02310).
(2) L-Glutamyl 5-phosphate <=> L-Glutamate 5-semialdehyde. L-Glutamate 5-semialdehyde + Orthophosphate + NADP+ <=> L-Glutamyl 5-phosphate + NADPH + H+ (R03313, EC 1.2.1.41). Catalysed by glutamate-5-semialdehyde dehydrogenase: G9465_02315.
(3) L-Glutamate 5-semialdehyde <=> (S)-1-Pyrroline-5-carboxylate. L-Glutamate 5-semialdehyde <=> (S)-1-Pyrroline-5-carboxylate + H2O (R03314). Non-enzymatic.
(4) (S)-1-Pyrroline-5-carboxylate <=> L-Proline. L-Proline + NADP+ <=> (S)-1-Pyrroline-5-carboxylate + NADPH + H+ (R01251, EC 1.5.1.2). Catalysed by pyrroline-5-carboxylate reductase: proC (G9465_02305).

[Reaction sequence 33]
(1) Propanoyl-CoA <=> (S)-Methylmalonyl-CoA. ATP + Propanoyl-CoA + HCO3- <=> ADP + Orthophosphate + (S)-Methylmalonyl-CoA (R01859, EC 6.4.1.3). Catalysed by acetyl-CoA/propionyl-CoA/long-chain acyl-CoA carboxylase, biotin carboxylase, biotin carboxyl carrier protein: G9465_13620; acetyl-CoA/propionyl-CoA carboxylase carboxyl transferase subunit: G9465_11455, G9465_13630; acetyl-CoA/propionyl-CoA carboxylase, PccX subunit: G9465_11460, G9465_13625.
(2) (S)-Methylmalonyl-CoA <=> (R)-Methylmalonyl-CoA. (R)-Methylmalonyl-CoA <=> (S)-Methylmalonyl-CoA (R02765, EC 5.1.99.1). Catalysed by methylmalonyl-CoA/ethylmalonyl-CoA epimerase: mce (G9465_08365), G9465_24105.
(3) (R)-Methylmalonyl-CoA <=> Succinyl-CoA (R00833, EC 5.4.99.2). Catalysed by methylmalonyl-CoA mutase, N-terminal domain: G9465_08375, G9465_14665; methylmalonyl-CoA mutase, C-terminal domain: G9465_09030.

[Reaction sequence 34]
(1) Pyruvate + Thiamin diphosphate => 2-(alpha-Hydroxyethyl)thiamine diphosphate. Pyruvate + Thiamin diphosphate <=> 2-(alpha-Hydroxyethyl)thiamine diphosphate + CO2 (R00014, EC 1.2.4.1, 2.2.1.6). Catalysed by pyruvate dehydrogenase E1 component subunit alpha: pdhA (G9465_01765), pdhA (G9465_16375); pyruvate dehydrogenase E1 component subunit beta: G9465_01770, G9465_20715; acetolactate synthase I/II/III large subunit: G9465_10945, ilvB, G9465_19365, G9465_20005; acetolactate synthase I/III small subunit: ilvN.
(2) 2-(alpha-Hydroxyethyl)thiamine diphosphate + Enzyme N6-(lipoyl)lysine <=> [Dihydrolipoyllysine-residue acetyltransferase] S-acetyldihydrolipoyllysine + Thiamin diphosphate (R03270, EC 1.2.4.1). Catalysed by pyruvate dehydrogenase E1 component subunit alpha: pdhA; pyruvate dehydrogenase E1 component subunit beta: G9465_01770, G9465_20715.
(3) [Dihydrolipoyllysine-residue acetyltransferase] S-acetyldihydrolipoyllysine => Acetyl-CoA + Enzyme N6-(dihydrolipoyl)lysine. Acetyl-CoA + Enzyme N6-(dihydrolipoyl)lysine <=> CoA + [Dihydrolipoyllysine-residue acetyltransferase] S-acetyldihydrolipoyllysine (R02569, EC 2.3.1.12). Catalysed by pyruvate dehydrogenase E2 component (dihydrolipoyllysine-residue acetyltransferase): G9465_01775, G9465_20710.
  Alternative to steps 1-3: Pyruvate <=> Acetyl-CoA. Pyruvate + CoA + NAD+ <=> Acetyl-CoA + CO2 + NADH + H+ (R00209, EC 1.2.1.104). Catalysed by pyruvate dehydrogenase E1 component subunit alpha: pdhA; pyruvate dehydrogenase E1 component subunit beta: G9465_01770, G9465_20715; dihydrolipoyl dehydrogenase: lpdA; pyruvate dehydrogenase E2 component (dihydrolipoyllysine-residue acetyltransferase): G9465_01775, G9465_20710. Alternatively: 2 Reduced ferredoxin + Acetyl-CoA + CO2 + 2 H+ <=> 2 Oxidized ferredoxin + Pyruvate + CoA (R01196, EC 1.2.7.1, 1.2.7.11). Catalysed by pyruvate ferredoxin oxidoreductase alpha subunit: G9465_14690; pyruvate ferredoxin oxidoreductase beta subunit: G9465_14685; 2-oxoglutarate/2-oxoacid ferredoxin oxidoreductase subunit alpha: G9465_08780; 2-oxoglutarate/2-oxoacid ferredoxin oxidoreductase subunit beta: G9465_08785.
(4) Enzyme N6-(dihydrolipoyl)lysine <=> Enzyme N6-(lipoyl)lysine. Reaction R07618 (lpdA), as in step 6 of reaction sequence 1.

[Reaction sequence 35]
(1) Carbamoyl phosphate + L-Ornithine <=> L-Citrulline. Carbamoyl phosphate + L-Ornithine <=> Orthophosphate + L-Citrulline (R01398, EC 2.1.3.3). Catalysed by ornithine carbamoyltransferase: argF (G9465_02480).
(2) L-Citrulline + L-Aspartate <=> N-(L-Arginino)succinate. ATP + L-Citrulline + L-Aspartate <=> AMP + Diphosphate + N-(L-Arginino)succinate (R01954, EC 6.3.4.5). Catalysed by argininosuccinate synthase: G9465_02520.
(3) N-(L-Arginino)succinate <=> L-Arginine + Fumarate. N-(L-Arginino)succinate <=> Fumarate + L-Arginine (R01086, EC 4.3.2.1). Catalysed by argininosuccinate lyase: argH (G9465_02515).

[Reaction sequence 36]
(1) L-Serine <=> O-Acetyl-L-serine. L-Serine + Acetyl-CoA <=> O-Acetyl-L-serine + CoA (R00586, EC 2.3.1.30). Catalysed by serine O-acetyltransferase: G9465_20040.
(2) O-Acetyl-L-serine + Hydrogen sulfide <=> L-Cysteine. O-Acetyl-L-serine + Hydrogen sulfide <=> L-Cysteine + Acetate (R00897, EC 2.5.1.47). Catalysed by cysteine synthase: G9465_09895, cysK (G9465_16425).

[Reaction sequence 37]
(1) Nitrate <=> Nitrite. Nitrite + Acceptor + H2O <=> Nitrate + Reduced acceptor (R00798, EC 1.7.99.-). Catalysed by nitrate reductase / nitrite oxidoreductase, alpha subunit: G9465_09800, G9465_13805; nitrate reductase / nitrite oxidoreductase, beta subunit: G9465_09805, G9465_13800; assimilatory nitrate reductase catalytic subunit: G9465_02270.
(2) Nitrite <=> Ammonia. Ammonia + 2 H2O + 6 Oxidized ferredoxin <=> Nitrite + 6 Reduced ferredoxin + 6 H+ (R00790, EC 1.7.7.1). Catalysed by ferredoxin-nitrite reductase: G9465_01585, G9465_02255.

[Reaction sequence 38 (genes listed for only part of it)]
(1) GTP <=> Formamidopyrimidine nucleoside triphosphate. GTP + H2O <=> Formamidopyrimidine nucleoside triphosphate (R00428, EC 3.5.4.16). Catalysed by GTP cyclohydrolase IA: folE (G9465_20100).
(2) Formamidopyrimidine nucleoside triphosphate <=> 2,5-Diaminopyrimidine nucleoside triphosphate. Formamidopyrimidine nucleoside triphosphate + H2O <=> 2,5-Diaminopyrimidine nucleoside triphosphate + Formate (R05046, EC 3.5.4.16). Catalysed by GTP cyclohydrolase IA: folE.
(3) 2,5-Diaminopyrimidine nucleoside triphosphate <=> 2,5-Diamino-6-(5'-triphosphoryl-3',4'-trihydroxy-2'-oxopentyl)-amino-4-oxopyrimidine (R05048, EC 3.5.4.16). Catalysed by GTP cyclohydrolase IA: folE.
(4) 2,5-Diamino-6-(5'-triphosphoryl-3',4'-trihydroxy-2'-oxopentyl)-amino-4-oxopyrimidine <=> 7,8-Dihydroneopterin 3'-triphosphate. 7,8-Dihydroneopterin 3'-triphosphate + H2O <=> 2,5-Diamino-6-(5'-triphosphoryl-3',4'-trihydroxy-2'-oxopentyl)-amino-4-oxopyrimidine (R04639, EC 3.5.4.16). Catalysed by GTP cyclohydrolase IA: folE.
(5) 7,8-Dihydroneopterin 3'-triphosphate <=> Dihydroneopterin phosphate. Reaction R04638. No gene is listed for this step.
(6) Dihydroneopterin phosphate <=> 7,8-Dihydroneopterin. Reaction R04621. No gene is listed for this step.
  Alternative to steps 5-6: 7,8-Dihydroneopterin 3'-triphosphate <=> 7,8-Dihydroneopterin. 7,8-Dihydroneopterin 3'-triphosphate + 3 H2O <=> 7,8-Dihydroneopterin + 3 Orthophosphate (R04620, EC 3.1.3.1). Catalysed by alkaline phosphatase D: G9465_17060, G9465_20825.
(7) 7,8-Dihydroneopterin <=> 6-(Hydroxymethyl)-7,8-dihydropterin. 7,8-Dihydroneopterin <=> Glycolaldehyde + 6-(Hydroxymethyl)-7,8-dihydropterin (R03504, EC 4.1.2.25). Catalysed by dihydroneopterin aldolase: G9465_04850.
(8) 6-(Hydroxymethyl)-7,8-dihydropterin <=> 6-Hydroxymethyl-7,8-dihydropterin diphosphate. ATP + 6-(Hydroxymethyl)-7,8-dihydropterin <=> AMP + 6-Hydroxymethyl-7,8-dihydropterin diphosphate (R03503, EC 2.7.6.3). Catalysed by 2-amino-4-hydroxy-6-hydroxymethyldihydropteridine diphosphokinase: G9465_09490.
(9) From the product of step 7: 6-(Hydroxymethyl)-7,8-dihydropterin <=> Dihydropteroate. 6-(Hydroxymethyl)-7,8-dihydropterin + 4-Aminobenzoate <=> Dihydropteroate + H2O (R03066, EC 2.5.1.15). Catalysed by dihydropteroate synthase: G9465_09515, folP (G9465_22010); dihydrofolate synthase / dihydropteroate synthase: folP (G9465_08000), folP (G9465_20140), folP (G9465_23475).
(10) From the product of step 8: 6-Hydroxymethyl-7,8-dihydropterin diphosphate <=> Dihydropteroate. 6-Hydroxymethyl-7,8-dihydropterin diphosphate + 4-Aminobenzoate <=> Diphosphate + Dihydropteroate (R03067, EC 2.5.1.15). Catalysed by dihydropteroate synthase: G9465_09515, folP; dihydrofolate synthase / dihydropteroate synthase: folP.
(11) Dihydropteroate <=> Dihydrofolate. ATP + Dihydropteroate + L-Glutamate <=> ADP + Orthophosphate + Dihydrofolate (R02237, EC 6.3.2.12). Catalysed by dihydrofolate synthase / dihydropteroate synthase: folP.
(12) Dihydrofolate <=> Tetrahydrofolate. Tetrahydrofolate + NAD+ <=> Dihydrofolate + NADH + H+ (R00936, EC 1.5.1.3). Catalysed by dihydrofolate reductase: G9465_20235. Alternatively: Tetrahydrofolate + NADP+ <=> Dihydrofolate + NADPH + H+ (R00939, EC 1.5.1.3). Catalysed by dihydrofolate reductase: G9465_20235.

[Reaction sequence 39 (genes listed for only part of it)]
(1) Oxaloacetate + Acetyl-CoA <=> Citrate. Reaction R00351 (G9465_03510), as in step 1 of reaction sequence 1.
(2) Citrate <=> cis-Aconitate. Reaction R01325 (G9465_04440), as in step 2 of reaction sequence 1.
(3) cis-Aconitate <=> Isocitrate. Reaction R01900 (G9465_04440), as in step 2 of reaction sequence 1.
(4) Isocitrate <=> Oxalosuccinate. Reaction R01899 (icd), as in step 3 of reaction sequence 1.
(5) Oxalosuccinate <=> 2-Oxoglutarate. Reaction R00268 (icd), as in step 3 of reaction sequence 1.
(6) 2-Oxoglutarate <=> L-Glutamate. L-Glutamate + NADP+ + H2O <=> 2-Oxoglutarate + Ammonia + NADPH + H+ (R00248, EC 1.4.1.13, 1.4.1.3). Catalysed by glutamate dehydrogenase (NAD(P)+): G9465_08945, G9465_20350; glutamate synthase (NADPH) small chain: G9465_07180.
(7) L-Glutamate <=> L-threo-3-Methylaspartate. L-threo-3-Methylaspartate <=> L-Glutamate (R00262, EC 5.4.99.1). Catalysed by methylaspartate mutase sigma subunit: G9465_06705, G9465_08565; methylaspartate mutase epsilon subunit: G9465_08570.
(8) L-threo-3-Methylaspartate <=> Mesaconate. L-threo-3-Methylaspartate <=> Mesaconate + Ammonia (R03696, EC 4.3.1.2). Catalysed by methylaspartate ammonia-lyase: G9465_08575.
(9) Mesaconate <=> 2-Methylfumaryl-CoA. Succinyl-CoA + Mesaconate <=> Succinate + 2-Methylfumaryl-CoA (R10904, EC 2.8.3.26). Catalysed by succinyl-CoA:mesaconate CoA transferase: G9465_08560.
(10) 2-Methylfumaryl-CoA <=> L-erythro-3-Methylmalyl-CoA. L-erythro-3-Methylmalyl-CoA <=> 2-Methylfumaryl-CoA + H2O (R05076, EC 4.2.1.148). Catalysed by 2-methylfumaryl-CoA hydratase: G9465_08580.
(11) L-erythro-3-Methylmalyl-CoA <=> Glyoxylate. Propanoyl-CoA + Glyoxylate <=> L-erythro-3-Methylmalyl-CoA (R00934, EC 4.1.3.24). Catalysed by beta-methylmalyl-CoA/(S)-malyl-CoA lyase: G9465_08585.
(12) Glyoxylate + Acetyl-CoA <=> L-Malyl-CoA. Reaction R00473. No gene is listed for this step.
(13) L-Malyl-CoA <=> (S)-Malate. Reaction R10612. No gene is listed for this step.
(14) (S)-Malate <=> Oxaloacetate. Reaction R00342 (G9465_02650), as in step 10 of reaction sequence 1.

[Reaction sequence 40 (genes listed for only part of it)]
(1) Acetyl-CoA <=> Pyruvate. Reaction R01196 (G9465_14690, G9465_14685, G9465_08780, G9465_08785), as in the alternative to steps 1-3 of reaction sequence 34.
(2) Pyruvate <=> Phosphoenolpyruvate. ATP + Pyruvate + H2O <=> AMP + Phosphoenolpyruvate + Orthophosphate (R00199, EC 2.7.9.2). Catalysed by pyruvate, water dikinase: ppsA (G9465_07290), ppsA (G9465_19900), ppsA (G9465_23435).
(3) Phosphoenolpyruvate <=> Oxaloacetate. Orthophosphate + Oxaloacetate <=> H2O + Phosphoenolpyruvate + CO2 (R00345, EC 4.1.1.31). Catalysed by phosphoenolpyruvate carboxylase: ppc (G9465_11235).
(4) Oxaloacetate <=> (S)-Malate. Reaction R00342 (G9465_02650), as in step 10 of reaction sequence 1.
(5) (S)-Malate <=> Fumarate. Reaction R01082 (G9465_09445), as in step 9 of reaction sequence 1.
(6) Fumarate <=> Succinate. Reaction R02164 (G9465_11620, G9465_11625, sdhC, G9465_11630), as in step 8 of reaction sequence 1.
(7) Succinate <=> Succinyl-CoA. Reaction R00405 (sucD, sucC), as in step 7 of reaction sequence 1.
(8) Succinyl-CoA <=> 2-Oxoglutarate. Reaction R01197 (G9465_08780, G9465_08785), as in the alternative to steps 4-5 of reaction sequence 1.
(9) 2-Oxoglutarate <=> Isocitrate. Reaction R00267 (icd), as in step 3 of reaction sequence 1.
(10) Isocitrate <=> cis-Aconitate. Reaction R01900 (G9465_04440), as in step 2 of reaction sequence 1.
(11) cis-Aconitate <=> Citrate. Reaction R01325 (G9465_04440), as in step 2 of reaction sequence 1.
(12) Citrate <=> (3S)-Citryl-CoA. Reaction R01322. No gene is listed for this step.
(13) (3S)-Citryl-CoA <=> Oxaloacetate + Acetyl-CoA. Reaction R00354. No gene is listed for this step.

[Reaction sequence 41 (genes listed for only part of it)]
(1) Uroporphyrinogen III <=> Precorrin 2. 2 S-Adenosyl-L-methionine + Uroporphyrinogen III <=> 2 S-Adenosyl-L-homocysteine + Precorrin 2 (R03194, EC 2.1.1.107). Catalysed by uroporphyrin-III C-methyltransferase: cobA (G9465_01075).
(2) Precorrin 2 <=> Sirohydrochlorin. Precorrin 2 + NAD+ <=> Sirohydrochlorin + NADH + H+ (R03947, EC 1.3.1.76). Catalysed by precorrin-2 dehydrogenase: G9465_16165.
(3) Sirohydrochlorin <=> Cobalt-sirohydrochlorin. Sirohydrochlorin + Cobalt ion <=> Cobalt-sirohydrochlorin + 2 H+ (R05807, EC 4.99.1.3). Catalysed by sirohydrochlorin cobaltochelatase: G9465_01485, G9465_14605.
(4) Cobalt-sirohydrochlorin <=> Cobalt-factor III. Cobalt-sirohydrochlorin + S-Adenosyl-L-methionine <=> Cobalt-factor III + S-Adenosyl-L-homocysteine (R05808, EC 2.1.1.151). Catalysed by precorrin-2/cobalt-factor-2 C20-methyltransferase: G9465_01520.
(5) Cobalt-factor III <=> Cobalt-precorrin 4. S-Adenosyl-L-methionine + Cobalt-factor III + Reduced acceptor <=> S-Adenosyl-L-homocysteine + Cobalt-precorrin 4 + Acceptor (R11580, EC 2.1.1.272). Catalysed by precorrin-3B C17-methyltransferase / cobalt-factor III methyltransferase: cobJ (G9465_01500), G9465_01505.
(6) Cobalt-precorrin 4 <=> Cobalt-precorrin 5A. Cobalt-precorrin 4 + S-Adenosyl-L-methionine <=> Cobalt-precorrin 5A + S-Adenosyl-L-homocysteine (R05810, EC 2.1.1.271). Catalysed by precorrin-4/cobalt-precorrin-4 C11-methyltransferase: G9465_01515.
(7) Cobalt-precorrin 5A <=> Cobalt-precorrin 5B. Cobalt-precorrin 5A + H2O <=> Cobalt-precorrin 5B + Acetaldehyde (R07772, EC 3.7.1.12). Catalysed by cobalt-precorrin 5A hydrolase: cbiG (G9465_01510).
(8) Cobalt-precorrin 5B <=> Cobalt-precorrin 6. Reaction R07773. No gene is listed for this step.
(9) Cobalt-precorrin 6 <=> Cobalt-dihydro-precorrin 6. Reaction R05812. No gene is listed for this step.
(10) Cobalt-dihydro-precorrin 6 <=> Cobalt-precorrin 7. Cobalt-dihydro-precorrin 6 + S-Adenosyl-L-methionine <=> Cobalt-precorrin 7 + S-Adenosyl-L-homocysteine + CO2 (R07774, EC 2.1.1.196). Catalysed by cobalt-precorrin-6B (C15)-methyltransferase: cbiT (G9465_01525).
(11) Cobalt-precorrin 7 <=> Cobalt-precorrin 8. Cobalt-precorrin 7 + S-Adenosyl-L-methionine <=> Cobalt-precorrin 8 + S-Adenosyl-L-homocysteine (R07775, EC 2.1.1.289). Catalysed by cobalt-precorrin-7 (C5)-methyltransferase: G9465_01440.
(12) Cobalt-precorrin 8 <=> Cobyrinate (R05814, EC 5.4.99.60). Catalysed by precorrin-8X/cobalt-precorrin-8 methylmutase: G9465_01445.
(13) Cobyrinate <=> Cob(II)yrinate a,c diamide. Cobyrinate + 2 L-Glutamine + 2 ATP + 2 H2O <=> Cob(II)yrinate a,c diamide + 2 L-Glutamate + 2 ADP + 2 Orthophosphate (R05815, EC 6.3.5.11). Catalysed by cobyrinic acid a,c-diamide synthase: G9465_09965.

[Reaction sequence 42 (genes listed for only part of it)]
(1) Acetyl-CoA <=> Pyruvate. Reaction R01196 (G9465_14690, G9465_14685, G9465_08780, G9465_08785), as in the alternative to steps 1-3 of reaction sequence 34.
(2) Pyruvate <=> Phosphoenolpyruvate. Reaction R00199 (ppsA), as in step 2 of reaction sequence 40.
(3) Phosphoenolpyruvate <=> Oxaloacetate. Reaction R00345 (ppc), as in step 3 of reaction sequence 40.
(4) Oxaloacetate <=> (S)-Malate. Reaction R00342 (G9465_02650), as in step 10 of reaction sequence 1.
(5) (S)-Malate <=> Fumarate. Reaction R01082 (G9465_09445), as in step 9 of reaction sequence 1.
(6) Fumarate <=> Succinate. Reaction R02164 (G9465_11620, G9465_11625, sdhC, G9465_11630), as in step 8 of reaction sequence 1.
(7) Succinate <=> Succinyl-CoA. Reaction R00405 (sucD, sucC), as in step 7 of reaction sequence 1.
(8) Succinyl-CoA <=> Succinate semialdehyde. Reaction R09280. No gene is listed for this step.
(9) Succinate semialdehyde <=> 4-Hydroxybutanoic acid. Reaction R09281. No gene is listed for this step.
(10) 4-Hydroxybutanoic acid <=> 4-Hydroxybutyryl-CoA. Reaction R09279. No gene is listed for this step.
(11) 4-Hydroxybutyryl-CoA <=> Crotonoyl-CoA. Reaction R10782. No gene is listed for this step.
(12) Crotonoyl-CoA <=> (S)-3-Hydroxybutanoyl-CoA. (S)-3-Hydroxybutanoyl-CoA <=> Crotonoyl-CoA + H2O (R03026, EC 4.2.1.150, 4.2.1.17). Catalysed by short-chain-enoyl-CoA hydratase: G9465_21915, G9465_21985; enoyl-CoA hydratase / 3-hydroxyacyl-CoA dehydrogenase: G9465_11665.

Name of this pathway: Metabolic pathways - Haloarcula sp. JP-L23
KEGG pathway halj01100
